AGORA2 Prevotella oulorum F0390: genome-scale metabolic model of Prevotella oulorum F0390 (version 2.01)
AGORA2 reconstructs the metabolism of human-associated microbes: drafts from KBase/ModelSEED refined with the DEMETER pipeline (Heinken et al. 2023, PMID 36658342).

The model has 889 reactions, 879 metabolites and 405 genes. Metabolites by compartment: cytoplasm 713, extracellular 83, periplasm 83.
Reactions are grouped by the subsystem they have in other AGORA2 strains.

Subsystems (reactions, genes):
- Transport, periplasmatic: 166, 0
- Glycerophospholipid metabolism: 95, 14
- Fatty acid synthesis: 93, 13
- Exchange/demand reaction: 90, 100
- Nucleotide interconversion: 44, 22
- Lipopolysaccharide biosynthesis: 30, 10
- Folate metabolism: 19, 12
- Ubiquinone and other terpenoid-quinone biosynthesis: 19, 5
- Glycolysis/gluconeogenesis: 19, 17
- Peptide metabolism: 18, 3
- Methionine and cysteine metabolism: 15, 14
- Cell wall biosynthesis: 15, 12
- Aminosugar metabolism: 12, 12
- Pyrimidine synthesis: 12, 16
- Terpenoid backbone biosynthesis: 12, 8
- Pentose phosphate pathway: 12, 10
- Purine synthesis: 11, 10
- Vitamin B2 metabolism: 11, 11
- NAD metabolism: 11, 11
- Starch and sucrose metabolism: 10, 9
- Glycine, serine, alanine, and threonine metabolism: 10, 9
- Citric acid cycle: 10, 11
- CoA synthesis: 9, 6
- Respiration: 9, 2
- Pyrimidine catabolism: 9, 8
- Vitamin B6 metabolism: 9, 6
- Purine catabolism: 8, 8
- Fructose and mannose metabolism: 8, 8
- Vitamin B12 metabolism: 7, 4
- Phenylalanine metabolism: 7, 7
- Alanine and aspartate metabolism: 6, 6
- Valine, leucine, and isoleucine metabolism: 6, 2
- Arginine and proline metabolism: 5, 5
- Pyruvate metabolism: 5, 5
- Galactose metabolism: 5, 5
- Lysine metabolism: 4, 3
- Fatty acid oxidation: 4, 6
- Nucleotide salvage pathway: 4, 3
- Drug metabolism: 4, 2
- Cholesterol metabolism: 4, 3
- Glutamate metabolism: 4, 4
- Propanoate metabolism: 3, 5
- Glutathione metabolism: 3, 4
- Plant polysaccharide degradation: 3, 1
- Heme synthesis: 2, 2
- Nucleotide sugar metabolism: 2, 3
- Urea cycle: 2, 1
- Oxidative phosphorylation: 2, 0
- Others: 2, 2
- ROS detoxification: 2, 2
- Thiamine metabolism: 2, 2
- Aminobenzoate degradation: 1, 2
- Pentose and glucuronate interconversions: 1, 1
- Biotin metabolism: 1, 1
- Beta-alanine metabolism: 1, 1
- Heparan sulfate degradation: 1, 1
- tRNA Charging: 1, 1
- Tetrahydrobiopterin metabolism: 1, 1
- Miscellaneous: 1, 1
- Nitrogen metabolism: 1, 1
- Unassigned: 1, 1
- Glyoxylate and dicarboxylate metabolism: 1, 1
- Tryptophan metabolism: 1, 1
- Sulfur metabolism: 1, 1
- Tyrosine metabolism: 1, 2
- Reactions with no subsystem: 1, 0